A KEGG organism pathway
Organism: Borreliella garinii SZ (Prokaryotes > Bacteria > Spirochaetota > Borreliella)
The steps and any description are KEGG's general ones. This genome's genes are matched to them by orthology.

[Reaction sequence 1]
1. Acetyl-CoA <=> Acetyl phosphate. Acetyl-CoA + Orthophosphate <=> CoA + Acetyl phosphate (R00230, EC 2.3.1.8). Catalysed by phosphate acetyltransferase: X921_01330.
2. Acetyl phosphate <=> Acetate. ATP + Acetate <=> ADP + Acetyl phosphate (R00315, EC 2.7.2.1). Catalysed by acetate kinase: X921_01140.

[Further reactions]
  Acetoacetyl-CoA => Acetyl-CoA. 2 Acetyl-CoA <=> CoA + Acetoacetyl-CoA (R00238, EC 2.3.1.9). Catalysed by acetyl-CoA C-acetyltransferase: X921_03775.
  10-Formyltetrahydrofolate => 5,10-Methenyltetrahydrofolate. 5,10-Methenyltetrahydrofolate + H2O <=> 10-Formyltetrahydrofolate + H+ (R01655, EC 3.5.4.9). Catalysed by methylenetetrahydrofolate dehydrogenase (NADP+) / methenyltetrahydrofolate cyclohydrolase: X921_04180.
  5,10-Methenyltetrahydrofolate => 5,10-Methylenetetrahydrofolate. 5,10-Methylenetetrahydrofolate + NADP+ <=> 5,10-Methenyltetrahydrofolate + NADPH (R01220, EC 1.5.1.5). Catalysed by methylenetetrahydrofolate dehydrogenase (NADP+) / methenyltetrahydrofolate cyclohydrolase: X921_04180.

The pathway described above: Carbon fixation pathways in prokaryotes - Borreliella garinii SZ
KEGG pathway bgs00720
Class: Metabolism > Energy metabolism

[Modules complete in this genome]
  Phosphate acetyltransferase-acetate kinase pathway, acetyl-CoA => acetate (M00579)
